Cardiolipin Biosynthesis CL(i-14:0/24:0/24:0/24:0) (SMP0345272)

Organism: Mus musculus
Category: Metabolite Pathway / Metabolic

Summary:
Cardiolipin (CL) is an important component of the inner mitochondrial membrane where it constitutes about 20% of the total lipid composition. It is essential for the optimal function of numerous enzymes that are involved in mitochondrial energy metabolism (Wikipedia). Cardiolipin biosynthesis occurs mainly in the mitochondria, but there also exists an alternative synthesis route for CDP-diacylglycerol that takes place in the endoplasmic reticulum. This second route may supplement this pathway. All membrane-localized enzymes are coloured dark green in the image. First, dihydroxyacetone phosphate (or glycerone phosphate) from glycolysis is used by the cytosolic enzyme glycerol-3-phosphate dehydrogenase [NAD(+)] to synthesize sn-glycerol 3-phosphate. Second, the mitochondrial outer membrane enzyme glycerol-3-phosphate acyltransferase esterifies an acyl-group to the sn-1 position of sn-glycerol 3-phosphate to form 1-acyl-sn-glycerol 3-phosphate (lysophosphatidic acid or LPA). Third, the enzyme 1-acyl-sn-glycerol-3-phosphate acyltransferase converts LPA into phosphatidic acid (PA or 1,2-diacyl-sn-glycerol 3-phosphate) by esterifying an acyl-group to the sn-2 position of the glycerol backbone. PA is then transferred to the inner mitochondrial membrane to continue cardiolipin synthesis. Fourth, magnesium-dependent phosphatidate cytidylyltransferase catalyzes the conversion of PA into CDP-diacylglycerol. Fifth, CDP-diacylglycerol--glycerol-3-phosphate 3-phosphatidyltransferase synthesizes phosphatidylglycerophosphate (PGP). Sixth, phosphatidylglycerophosphatase and protein-tyrosine phosphatase dephosphorylates PGP to form phosphatidylglycerol (PG). Last, cardiolipin synthase catalyzes the synthesis of cardiolipin by transferring a phosphatidyl group from a second CDP-diacylglycerol to PG. It requires a divalent metal cation cofactor.

References:
PMID 3027100, PMID 3755721, PMID 3015943, PMID 1721057, PMID 16682971, PMID 16141072